# Amino sugar and nucleotide sugar metabolism - Bifidobacterium breve 12L
KEGG pathway bbre00520
Organism: Bifidobacterium breve 12L (Prokaryotes > Bacteria > Actinomycetota > Bifidobacterium)
Projected from a reference pathway through KEGG orthologs, so not all of it need apply to this organism.
Class: Metabolism > Glycan biosynthesis and metabolism

[UDP-MurNAc biosynthesis, Fru-6P => UDP-MurNAc (module M00995, complete in this genome)]
(1) D-Fructose 6-phosphate => D-Glucosamine 6-phosphate. L-Glutamine + D-Fructose 6-phosphate <=> L-Glutamate + D-Glucosamine 6-phosphate (R00768, EC 2.6.1.16). Catalysed by glutamine---fructose-6-phosphate transaminase (isomerizing): glmS (B12L_0442).
(2) D-Glucosamine 6-phosphate <=> alpha-D-Glucosamine 1-phosphate. alpha-D-Glucosamine 1-phosphate <=> D-Glucosamine 6-phosphate (R02060, EC 5.4.2.10). Catalysed by phosphoglucosamine mutase: glmM (B12L_0430).
(3) alpha-D-Glucosamine 1-phosphate => N-Acetyl-alpha-D-glucosamine 1-phosphate. Acetyl-CoA + alpha-D-Glucosamine 1-phosphate <=> CoA + N-Acetyl-alpha-D-glucosamine 1-phosphate (R05332, EC 2.3.1.157). Catalysed by bifunctional UDP-N-acetylglucosamine pyrophosphorylase / glucosamine-1-phosphate N-acetyltransferase: glmU (B12L_0716).
(4) N-Acetyl-alpha-D-glucosamine 1-phosphate => UDP-N-acetyl-alpha-D-glucosamine. UTP + N-Acetyl-alpha-D-glucosamine 1-phosphate <=> Diphosphate + UDP-N-acetyl-alpha-D-glucosamine (R00416, EC 2.7.7.23). Catalysed by bifunctional UDP-N-acetylglucosamine pyrophosphorylase / glucosamine-1-phosphate N-acetyltransferase: glmU.
(5) UDP-N-acetyl-alpha-D-glucosamine => UDP-N-acetyl-3-(1-carboxyvinyl)-D-glucosamine. Phosphoenolpyruvate + UDP-N-acetyl-alpha-D-glucosamine <=> UDP-N-acetyl-3-(1-carboxyvinyl)-D-glucosamine + Orthophosphate (R00660, EC 2.5.1.7). Catalysed by UDP-N-acetylglucosamine 1-carboxyvinyltransferase: murA (B12L_1689).
(6) UDP-N-acetyl-3-(1-carboxyvinyl)-D-glucosamine => UDP-N-acetylmuramate. UDP-N-acetylmuramate + NAD+ <=> UDP-N-acetyl-3-(1-carboxyvinyl)-D-glucosamine + NADH + H+ (R03191, EC 1.3.1.98). Catalysed by UDP-N-acetylmuramate dehydrogenase: B12L_1603. Alternatively: UDP-N-acetylmuramate + NADP+ <=> UDP-N-acetyl-3-(1-carboxyvinyl)-D-glucosamine + NADPH + H+ (R03192, EC 1.3.1.98). Catalysed by UDP-N-acetylmuramate dehydrogenase: B12L_1603.

[UDP-Glc biosynthesis, Glc => UDP-Glc (module M00549, complete in this genome)]
(1) alpha-D-Glucose => alpha-D-Glucose 6-phosphate. ATP + alpha-D-Glucose <=> ADP + alpha-D-Glucose 6-phosphate (R01786, EC 2.7.1.2). Catalysed by glucokinase: B12L_1412, B12L_0144, B12L_0780, B12L_1196. Alternatively: Polyphosphate + alpha-D-Glucose <=> Polyphosphate + alpha-D-Glucose 6-phosphate (R02189, EC 2.7.1.63). Catalysed by polyphosphate glucokinase: B12L_1266.
(2) alpha-D-Glucose 6-phosphate <=> D-Glucose 1-phosphate. D-Glucose 1-phosphate <=> alpha-D-Glucose 6-phosphate (R00959, EC 5.4.2.2). Catalysed by phosphoglucomutase: pgm (B12L_1523).
(3) D-Glucose 1-phosphate <=> UDP-glucose. UTP + D-Glucose 1-phosphate <=> Diphosphate + UDP-glucose (R00289, EC 2.7.7.9). Catalysed by UTP--glucose-1-phosphate uridylyltransferase: B12L_0946.

[UDP-Gal biosynthesis, Gal => UDP-Gal (module M00554, complete in this genome)]
(1) alpha-D-Galactose => alpha-D-Galactose 1-phosphate. ATP + alpha-D-Galactose <=> ADP + alpha-D-Galactose 1-phosphate (R01092, EC 2.7.1.6). Catalysed by galactokinase: galK (B12L_0411).
(2) alpha-D-Galactose 1-phosphate <=> UDP-alpha-D-galactose. UDP-glucose + alpha-D-Galactose 1-phosphate <=> D-Glucose 1-phosphate + UDP-alpha-D-galactose (R00955, EC 2.7.7.12). Catalysed by UDPglucose--hexose-1-phosphate uridylyltransferase: B12L_1822, galT (B12L_0410).

[UDP-Galf biosynthesis, UDP-Glc => UDP-Galf (module M01004, complete in this genome)]
(1) UDP-glucose <=> UDP-alpha-D-galactose (R00291, EC 5.1.3.2). Catalysed by UDP-glucose 4-epimerase: galE (B12L_1513).
(2) UDP-alpha-D-galactose <=> UDP-alpha-D-galactofuranose (R00505, EC 5.4.99.9). Catalysed by UDP-galactopyranose mutase: B12L_1718.

[Further reactions]
  D-Glucosamine 6-phosphate => D-Fructose 6-phosphate. D-Glucosamine 6-phosphate + H2O <=> D-Fructose 6-phosphate + Ammonia (R00765, EC 3.5.99.6). Catalysed by glucosamine-6-phosphate deaminase: B12L_1194, B12L_0152, B12L_0779.
  Chitin => N-Acetyl-D-glucosamine. Chitin + H2O <=> N-Acetyl-D-glucosamine + Chitin (R01206, EC 3.2.1.14). Catalysed by chitinase: B12L_0540.
  N-Acetyl-D-mannosamine 6-phosphate <=> N-Acetyl-D-glucosamine 6-phosphate. N-Acetyl-D-glucosamine 6-phosphate <=> N-Acetyl-D-mannosamine 6-phosphate (R02087, EC 5.1.3.9). Catalysed by N-acylglucosamine-6-phosphate 2-epimerase: B12L_0145.
  N-Acetyl-D-glucosamine 6-phosphate => D-Glucosamine 6-phosphate. N-Acetyl-D-glucosamine 6-phosphate + H2O <=> D-Glucosamine 6-phosphate + Acetate (R02059, EC 3.5.1.25). Catalysed by N-acetylglucosamine-6-phosphate deacetylase: B12L_1193, B12L_0778.
  N-Acetyl-D-glucosamine => N-Acetyl-D-glucosamine 6-phosphate. Protein N(pi)-phospho-L-histidine + N-Acetyl-D-glucosamine <=> Protein histidine + N-Acetyl-D-glucosamine 6-phosphate (R05199, EC 2.7.1.193). Catalysed by sugar PTS system EIIA component: B12L_1817; N-acetylglucosamine PTS system EIICBA or EIICB component: nagE (B12L_1818).
  Chitin => Chitobiose. Chitin + H2O <=> Chitobiose + Chitin (R02334, EC 3.2.1.14). Catalysed by chitinase: B12L_0540.
  Chitobiose => N-Acetyl-D-glucosamine. Chitobiose + H2O <=> 2 N-Acetyl-D-glucosamine (R00022, EC 3.2.1.52). Catalysed by beta-N-acetylhexosaminidase: B12L_0642.
  N-Acetylmuramate => N-Acetylmuramic acid 6-phosphate. N-Acetylmuramate + Protein N(pi)-phospho-L-histidine <=> N-Acetylmuramic acid 6-phosphate + Protein histidine (R08559, EC 2.7.1.192). Catalysed by sugar PTS system EIIA component: B12L_1817.
  alpha-D-Glucose 6-phosphate <=> beta-D-Fructose 6-phosphate (R02740, EC 5.3.1.9). Catalysed by glucose-6-phosphate isomerase: pgi (B12L_0343).
  alpha-D-Glucose 6-phosphate <=> D-Fructose 6-phosphate (R13199, EC 5.3.1.9). Catalysed by glucose-6-phosphate isomerase: pgi.
  D-Glucose 1-phosphate <=> ADP-glucose. ATP + D-Glucose 1-phosphate <=> Diphosphate + ADP-glucose (R00948, EC 2.7.7.27). Catalysed by glucose-1-phosphate adenylyltransferase: glgC (B12L_0844).
  UDP-L-arabinose <=> UDP-L-arabinofuranose (R09009, EC 5.4.99.9). Catalysed by UDP-galactopyranose mutase: B12L_1718.
  D-Fructose => D-Fructose 6-phosphate. ATP + D-Fructose <=> ADP + D-Fructose 6-phosphate (R00760, EC 2.7.1.4). Catalysed by fructokinase: B12L_1198.
  D-Glucose => alpha-D-Glucose 6-phosphate. Protein N(pi)-phospho-L-histidine + D-Glucose <=> Protein histidine + alpha-D-Glucose 6-phosphate (R02738, EC 2.7.1.199). Catalysed by sugar PTS system EIIA component: B12L_1817.

[Modules complete in this genome]
  UDP-Glc biosynthesis, Glc => UDP-Glc (M00549)
  UDP-Gal biosynthesis, Gal => UDP-Gal (M00554)
  UDP-GlcNAc biosynthesis, prokaryotes, Fru-6P => UDP-GlcNAc (M00909)
  UDP-MurNAc biosynthesis, Fru-6P => UDP-MurNAc (M00995)
  UDP-Galf biosynthesis, UDP-Glc => UDP-Galf (M01004)
